One subsystem of Bacillus_thermoamylovorans (opencobra/cobratoolbox), a genome-scale metabolic model of Caldibacillus thermoamylovorans: 3 reactions and 3 genes.

1. 4 hydroxybenzoate carboxy lyase phenol forming
   H+ + 4-hydroxybenzoate <-> CO2 + Phenol  (cytosol)
   Genes: g.239847.CDS.2524

2. 4-Nitrophenyl phosphate phosphohydrolase
   H2O + 4-nitrophenyl phosphate(2-) -> H+ + phosphate + 4-Hydroxynitrobenzene, p-Nitrophenol  (cytosol)
   Genes: g.239847.CDS.230

3. Acylamide aminohydrolase
   H2O + Benzamide -> Ammonium + benzoate  (cytosol)
   Genes: g.239847.CDS.3443

Subsystem: Aminobenzoate degradation